Cardiolipin Biosynthesis CL(a-13:0/i-14:0/17:0/i-17:0) (SMP0559351, PW591325)

Organism: Bos taurus
Category: Metabolite Pathway / Metabolic
Propagated by homology from SMP0388149

Description
Cardiolipin (CL) is an important component of the inner mitochondrial membrane where it constitutes about 20% of the total lipid composition. It is essential for the optimal function of numerous enzymes that are involved in mitochondrial energy metabolism (Wikipedia). Cardiolipin biosynthesis occurs mainly in the mitochondria, but there also exists an alternative synthesis route for CDP-diacylglycerol that takes place in the endoplasmic reticulum. This second route may supplement this pathway. All membrane-localized enzymes are coloured dark green in the image. First, dihydroxyacetone phosphate (or glycerone phosphate) from glycolysis is used by the cytosolic enzyme glycerol-3-phosphate dehydrogenase [NAD(+)] to synthesize sn-glycerol 3-phosphate. Second, the mitochondrial outer membrane enzyme glycerol-3-phosphate acyltransferase esterifies an acyl-group to the sn-1 position of sn-glycerol 3-phosphate to form 1-acyl-sn-glycerol 3-phosphate (lysophosphatidic acid or LPA). Third, the enzyme 1-acyl-sn-glycerol-3-phosphate acyltransferase converts LPA into phosphatidic acid (PA or 1,2-diacyl-sn-glycerol 3-phosphate) by esterifying an acyl-group to the sn-2 position of the glycerol backbone. PA is then transferred to the inner mitochondrial membrane to continue cardiolipin synthesis. Fourth, magnesium-dependent phosphatidate cytidylyltransferase catalyzes the conversion of PA into CDP-diacylglycerol. Fifth, CDP-diacylglycerol--glycerol-3-phosphate 3-phosphatidyltransferase synthesizes phosphatidylglycerophosphate (PGP). Sixth, phosphatidylglycerophosphatase and protein-tyrosine phosphatase dephosphorylates PGP to form phosphatidylglycerol (PG). Last, cardiolipin synthase catalyzes the synthesis of cardiolipin by transferring a phosphatidyl group from a second CDP-diacylglycerol to PG. It requires a divalent metal cation cofactor.

Proteins
Glycerol-3-phosphate dehydrogenase [NAD(+)], cytoplasmic (GPD1, Q5EA88); Glycerol-3-phosphate dehydrogenase [NAD(+)], cytoplasmic (GPD1, Q2HJE6); Phosphatidate cytidylyltransferase 2 (CDS2, A0JNC1); CDP-diacylglycerol--glycerol-3-phosphate 3-phosphatidyltransferase, mitochondrial (PGS1, Q2KJ28); Glycerol-3-phosphate acyltransferase; 1-Acyl-sn-glycerol-3-phosphate acyltransferase epsilon; Phosphatidylglycerophosphatase and protein-tyrosine phosphatase 1; Cardiolipin synthase

Genes in the diagram
GPAM, AGPAT4, PTPMT1, CRLS1

Metabolites
Anteisotridecanoyl-CoA; CDP-DG(a-13:0/i-14:0); Coenzyme A; Cytidine monophosphate; Cytidine triphosphate; Dihydroxyacetone phosphate; Glycerol 3-phosphate; Hydrogen Ion; Isotetradecanoyl-CoA; LysoPA(a-13:0/0:0); NAD; NADH; PA(a-13:0/i-14:0); PG(16:0/16:0); PGP(a-13:0/i-14:0); Phosphate; Pyrophosphate; Water

Reactions among these elements
1. Dihydroxyacetone phosphate + NADH => Glycerol 3-phosphate + NAD; enzyme: Glycerol-3-phosphate dehydrogenase [NAD(+)], cytoplasmic (GPD1)
2. Anteisotridecanoyl-CoA + Glycerol 3-phosphate => Coenzyme A + LysoPA(a-13:0/0:0); enzyme: Glycerol-3-phosphate acyltransferase
3. LysoPA(a-13:0/0:0) + Isotetradecanoyl-CoA => PA(a-13:0/i-14:0) + Coenzyme A; enzyme: 1-Acyl-sn-glycerol-3-phosphate acyltransferase epsilon
4. Cytidine triphosphate + PA(a-13:0/i-14:0) => Pyrophosphate + CDP-DG(a-13:0/i-14:0); enzyme: Phosphatidate cytidylyltransferase 2
5. CDP-DG(a-13:0/i-14:0) + Glycerol 3-phosphate => PGP(a-13:0/i-14:0) + Cytidine monophosphate; enzyme: CDP-diacylglycerol--glycerol-3-phosphate 3-phosphatidyltransferase, mitochondrial

References
PMID 16305752, PMID 16276094, PMID 19393038